# Lipoic acid metabolism - Klebsiella pneumoniae 30684/NJST258_2
KEGG pathway kps00785
Organism: Klebsiella pneumoniae 30684/NJST258_2 (Prokaryotes > Bacteria > Enterobacteria > Klebsiella)
Genes are placed on KEGG's reference pathway by orthology. The organism may not use every step.
Class: Metabolism > Metabolism of cofactors and vitamins

Pyruvate oxidation, pyruvate => acetyl-CoA (module M00307, complete in this genome):
1) Pyruvate + Thiamin diphosphate => 2-(alpha-Hydroxyethyl)thiamine diphosphate. Pyruvate + Thiamin diphosphate <=> 2-(alpha-Hydroxyethyl)thiamine diphosphate + CO2 (R00014, EC 1.2.4.1). Catalysed by pyruvate dehydrogenase E1 component: KPNJ2_04566.
2) 2-(alpha-Hydroxyethyl)thiamine diphosphate + Enzyme N6-(lipoyl)lysine <=> [Dihydrolipoyllysine-residue acetyltransferase] S-acetyldihydrolipoyllysine + Thiamin diphosphate (R03270, EC 1.2.4.1). Catalysed by pyruvate dehydrogenase E1 component: KPNJ2_04566.
3) [Dihydrolipoyllysine-residue acetyltransferase] S-acetyldihydrolipoyllysine => Acetyl-CoA + Enzyme N6-(dihydrolipoyl)lysine. Acetyl-CoA + Enzyme N6-(dihydrolipoyl)lysine <=> CoA + [Dihydrolipoyllysine-residue acetyltransferase] S-acetyldihydrolipoyllysine (R02569, EC 2.3.1.12). Catalysed by pyruvate dehydrogenase E2 component (dihydrolipoyllysine-residue acetyltransferase): KPNJ2_04403, KPNJ2_04565.
  Alternative to steps 1-3: Pyruvate => Acetyl-CoA. Pyruvate + CoA + NAD+ <=> Acetyl-CoA + CO2 + NADH + H+ (R00209, EC 1.2.1.104). Catalysed by pyruvate dehydrogenase E1 component: KPNJ2_04566; dihydrolipoyl dehydrogenase: KPNJ2_04404, KPNJ2_04564; pyruvate dehydrogenase E2 component (dihydrolipoyllysine-residue acetyltransferase): KPNJ2_04403, KPNJ2_04565. Alternatively: 2 Reduced ferredoxin + Acetyl-CoA + CO2 + 2 H+ <=> 2 Oxidized ferredoxin + Pyruvate + CoA (R01196, EC 1.2.7.1). Catalysed by pyruvate-ferredoxin/flavodoxin oxidoreductase: KPNJ2_03045. Alternatively: Pyruvate + CoA + Oxidized flavodoxin <=> Acetyl-CoA + CO2 + Reduced flavodoxin (R10866, EC 1.2.8.1). Catalysed by pyruvate-ferredoxin/flavodoxin oxidoreductase: KPNJ2_03045.
4) Enzyme N6-(dihydrolipoyl)lysine <=> Enzyme N6-(lipoyl)lysine. Enzyme N6-(dihydrolipoyl)lysine + NAD+ <=> Enzyme N6-(lipoyl)lysine + NADH + H+ (R07618, EC 1.8.1.4). Catalysed by dihydrolipoyl dehydrogenase: KPNJ2_04404, KPNJ2_04564.

Lipoic acid biosynthesis, plants and bacteria, octanoyl-ACP => dihydrolipoyl-E2/H (module M00881, complete in this genome):
1) Octanoyl-[acp] => [Lipoyl-carrier protein E2]-N6-octanoyl-L-lysine. Octanoyl-[acp] + Lipoyl-carrier protein E2 <=> [Lipoyl-carrier protein E2]-N6-octanoyl-L-lysine + Acyl-carrier protein (R12427, EC 2.3.1.181). Catalysed by lipoyl(octanoyl) transferase: KPNJ2_03906.
2) [Lipoyl-carrier protein E2]-N6-octanoyl-L-lysine => Enzyme N6-(dihydrolipoyl)lysine. [Lipoyl-carrier protein E2]-N6-octanoyl-L-lysine + [Fe-S] cluster scaffold protein carrying a [4Fe-4S]2+ cluster + 2 S-Adenosyl-L-methionine + 2 Reduced [2Fe-2S] ferredoxin + 8 H+ <=> Enzyme N6-(dihydrolipoyl)lysine + [Fe-S] cluster scaffold protein + 2 Hydrogen sulfide + 4 Fe2+ + 2 L-Methionine + 2 5'-Deoxyadenosine + 2 Oxidized [2Fe-2S] ferredoxin (R12423, EC 2.8.1.8). Catalysed by lipoyl synthase: KPNJ2_03908.
3) From the substrate of step 1: Octanoyl-[acp] => [Glycine cleavage system H]-N6-octanoyl-L-lysine. Octanoyl-[acp] + Glycine cleavage system H <=> [Glycine cleavage system H]-N6-octanoyl-L-lysine + Acyl-carrier protein (R12428, EC 2.3.1.181). Catalysed by lipoyl(octanoyl) transferase: KPNJ2_03906.
4) [Glycine cleavage system H]-N6-octanoyl-L-lysine => Dihydrolipoylprotein. [Glycine cleavage system H]-N6-octanoyl-L-lysine + [Fe-S] cluster scaffold protein carrying a [4Fe-4S]2+ cluster + 2 S-Adenosyl-L-methionine + 2 Reduced [2Fe-2S] ferredoxin + 8 H+ <=> Dihydrolipoylprotein + [Fe-S] cluster scaffold protein + 2 Hydrogen sulfide + 4 Fe2+ + 2 L-Methionine + 2 5'-Deoxyadenosine + 2 Oxidized [2Fe-2S] ferredoxin (R12424, EC 2.8.1.8). Catalysed by lipoyl synthase: KPNJ2_03908.

Glycine cleavage system (module M00621, complete in this genome):
1) Glycine + Lipoylprotein <=> [Protein]-S8-aminomethyldihydrolipoyllysine + CO2 (R03425, EC 1.4.4.2). Catalysed by glycine cleavage system P protein (glycine dehydrogenase): KPNJ2_00931.
2) [Protein]-S8-aminomethyldihydrolipoyllysine + Tetrahydrofolate <=> Dihydrolipoylprotein + 5,10-Methylenetetrahydrofolate + Ammonia (R04125, EC 2.1.2.10). Catalysed by glycine cleavage system T protein (aminomethyltransferase): KPNJ2_00929.
3) Dihydrolipoylprotein <=> Lipoylprotein. Dihydrolipoylprotein + NAD+ <=> Lipoylprotein + NADH + H+ (R03815, EC 1.8.1.4). Catalysed by dihydrolipoyl dehydrogenase: KPNJ2_04404, KPNJ2_04564.
4) From the substrate of step 2: Glycine + Tetrahydrofolate => Ammonia + 5,10-Methylenetetrahydrofolate. Glycine + Tetrahydrofolate + NAD+ <=> 5,10-Methylenetetrahydrofolate + Ammonia + CO2 + NADH + H+ (R01221, EC 1.4.1.27). Catalysed by glycine cleavage system P protein (glycine dehydrogenase): KPNJ2_00931; dihydrolipoyl dehydrogenase: KPNJ2_04404, KPNJ2_04564; glycine cleavage system T protein (aminomethyltransferase): KPNJ2_00929; glycine cleavage system H protein: KPNJ2_00930.

Further reactions:
  2-Oxoglutarate + Thiamin diphosphate => 3-Carboxy-1-hydroxypropyl-ThPP. 2-Oxoglutarate + Thiamin diphosphate <=> 3-Carboxy-1-hydroxypropyl-ThPP + CO2 (R00621, EC 1.2.4.2). Catalysed by 2-oxoglutarate dehydrogenase E1 component: KPNJ2_03834.
  3-Carboxy-1-hydroxypropyl-ThPP + Enzyme N6-(lipoyl)lysine <=> [Dihydrolipoyllysine-residue succinyltransferase] S-succinyldihydrolipoyllysine + Thiamin diphosphate (R03316, EC 1.2.4.2). Catalysed by 2-oxoglutarate dehydrogenase E1 component: KPNJ2_03834.
  [Dihydrolipoyllysine-residue succinyltransferase] S-glutaryldihydrolipoyllysine => Enzyme N6-(dihydrolipoyl)lysine + Glutaryl-CoA. Glutaryl-CoA + Enzyme N6-(dihydrolipoyl)lysine <=> CoA + [Dihydrolipoyllysine-residue succinyltransferase] S-glutaryldihydrolipoyllysine (R02571, EC 2.3.1.61). Catalysed by 2-oxoglutarate dehydrogenase E2 component (dihydrolipoamide succinyltransferase): KPNJ2_03833.
  [Dihydrolipoyllysine-residue succinyltransferase] S-succinyldihydrolipoyllysine => Succinyl-CoA + Enzyme N6-(dihydrolipoyl)lysine. Succinyl-CoA + Enzyme N6-(dihydrolipoyl)lysine <=> CoA + [Dihydrolipoyllysine-residue succinyltransferase] S-succinyldihydrolipoyllysine (R02570, EC 2.3.1.61). Catalysed by 2-oxoglutarate dehydrogenase E2 component (dihydrolipoamide succinyltransferase): KPNJ2_03833.
  (R)-Lipoate => Lipoyl-AMP. ATP + (R)-Lipoate <=> Diphosphate + Lipoyl-AMP (R07770, EC 6.3.1.20). Catalysed by lipoate---protein ligase: KPNJ2_04713.
  Octanoic acid => [Lipoyl-carrier protein E2]-N6-octanoyl-L-lysine. ATP + Octanoic acid + Lipoyl-carrier protein E2 <=> [Lipoyl-carrier protein E2]-N6-octanoyl-L-lysine + AMP + Diphosphate (R12429, EC 6.3.1.20). Catalysed by lipoate---protein ligase: KPNJ2_04713.
  (R)-Lipoate => Lipoylprotein. ATP + (R)-Lipoate + Glycine cleavage system H <=> Lipoylprotein + AMP + Diphosphate (R12433, EC 6.3.1.20). Catalysed by lipoate---protein ligase: KPNJ2_04713.
  Dihydrolipoate => Dihydrolipoyl-AMP. ATP + Dihydrolipoate <=> Dihydrolipoyl-AMP + Diphosphate (R12434). Catalysed by lipoate---protein ligase: KPNJ2_04713.
  (R)-Lipoate => Enzyme N6-(lipoyl)lysine. ATP + (R)-Lipoate + Lipoyl-carrier protein E2 <=> Enzyme N6-(lipoyl)lysine + AMP + Diphosphate (R12449, EC 6.3.1.20). Catalysed by lipoate---protein ligase: KPNJ2_04713.

Modules complete in this genome:
  Glycine cleavage system (M00621)
  Pyruvate oxidation, pyruvate => acetyl-CoA (M00307)
  Lipoic acid biosynthesis, plants and bacteria, octanoyl-ACP => dihydrolipoyl-E2/H (M00881)
